Alanine, aspartate and glutamate metabolism in an organism or community that the file does not name
Subsystem of Ethanoligenens_0 (cgj-tang/MAMBO_MCMC_run), a genome-scale metabolic model of an organism or community that the file does not name. It holds 11 reactions and 18 genes.
The model file names no subsystems; reactions are grouped by the subsystem or pathway that their identifiers have in BiGG, VMH, KEGG or MetaCyc, so a group may be only a fragment of its pathway.

- H2O + O2 + L-Aspartate → NH3 + H2O2 + Oxaloacetate in the cytosol_0. L-Aspartic acid:oxygen oxidoreductase (deaminating) (EC 1.4.3.16, 1.4.3.2), encoded by kb|g.2855.peg.228.
- 2-Oxoglutarate + L-Aspartate ⇌ L-Glutamate + Oxaloacetate in the cytosol_0. L-Aspartate:2-oxoglutarate aminotransferase (EC 2.6.1.1), encoded by (kb|g.2855.peg.484) or (kb|g.2855.peg.1116) or (kb|g.2855.peg.1472).
- ATP + NH3 + L-Glutamate → ADP + Phosphate + L-Glutamine + H+ in the cytosol_0. L-Glutamate:ammonia ligase (ADP-forming) (EC 6.3.1.2), encoded by (kb|g.2855.peg.2135) or (kb|g.2855.peg.1950).
- L-Glutamine + D-fructose-6-phosphate ⇌ L-Glutamate + D-Glucosamine phosphate in the cytosol_0. L-Glutamine:D-fructose-6-phosphate aminotransferase (hexose (EC 2.6.1.16), encoded by kb|g.2855.peg.1189.
- L-Glutamate + H+ → CO2 + GABA in the cytosol_0. L-Glutamate 1-carboxy-lyase (EC 4.1.1.15), encoded by kb|g.2855.peg.2036.
- 2-Oxoglutarate + GABA ⇌ L-Glutamate + 4-Oxobutanoate in the cytosol_0. 4-Aminobutanoate:2-oxoglutarate aminotransferase (EC 2.6.1.19), encoded by kb|g.2855.peg.1709.
- NADP + 2 L-Glutamate ⇌ NADPH + 2-Oxoglutarate + L-Glutamine + H+ in the cytosol_0. L-Glutamate:NADP+ oxidoreductase (transaminating) (EC 1.4.1.13), encoded by ((kb|g.2855.peg.2266) or (kb|g.2855.peg.2182) or (kb|g.2855.peg.350)) and (kb|g.2855.peg.2615).
- H2O + ATP + L-Aspartate + L-Glutamine → PPi + AMP + L-Glutamate + L-Asparagine in the cytosol_0. L-aspartate:L-glutamine amido-ligase (AMP-forming) (EC 6.3.5.4), encoded by kb|g.2855.peg.1661.
- ATP + L-Aspartate + Citrulline ⇌ PPi + AMP + L-Argininosuccinate in the cytosol_0. L-Citrulline:L-aspartate ligase (AMP-forming) (EC 6.3.4.5), encoded by kb|g.2855.peg.1108.
- L-Argininosuccinate ⇌ L-Arginine + Fumarate in the cytosol_0. N-(L-Argininosuccinate) arginie-lyase (EC 4.3.2.1), encoded by (kb|g.2855.peg.1401) or (kb|g.2855.peg.1201).
- L-Aspartate ⇌ NH3 + Fumarate in the cytosol_0. L-Aspartate ammonia-lyase (EC 3.5.1.38, 4.3.1.1), encoded by kb|g.2855.peg.659.